A KEGG organism pathway
Organism: Streptococcus pneumoniae 70585 (serotype 5) (Prokaryotes > Bacteria > Bacilli > Streptococcus)
The steps and any description are KEGG's general ones. This genome's genes are matched to them by orthology.

## Interactions and regulation (reference wiring, genes placed by orthology)
  SP70585_0918 [iscS]/SP70585_1167 [iscS] activates thiI.

## Genes
  SP70585_0918: cysteine desulfurase [K04487; EC 2.8.1.7]
  SP70585_1167: putative cysteine desulfurase (NifS protein homolog) [K04487; EC 2.8.1.7]
  trmU (SP70585_0198): tRNA (5-methylaminomethyl-2-thiouridylate)-methyltransferase [K00566; EC 2.8.1.13]
  thiI (SP70585_0919): thiamine biosynthesis/tRNA modification protein ThiI [K03151; EC 2.8.1.4]

This pathway is Sulfur relay system - Streptococcus pneumoniae 70585 (serotype 5).
KEGG pathway snm04122
Class: Genetic Information Processing > Folding, sorting and degradation
